Phospholipid Biosynthesis CL(12:0/14:1(11Z)/15:0/23:1(11Z)) (PW757881)

Organism: Escherichia coli
Category: Metabolic

Summary
Phospholipids are membrane components in E. coli. The major phospholipids of E. coli are phosphatidylethanolamine, phosphatidylglycerol and cardiolipin. All phospholipids contain sn-glycerol-3-phosphate esterified with fatty acids at the sn-1 and sn-2 positions. The reaction starts from a glycerone phosphate (dihydroxyacetone phosphate) produced in glycolysis. The glycerone phosphate is transformed to a sn-glycerol 3-phosphate (glycerol 3 phosphate) by NADPH driven glycerol-3-phosphate dehydrogenase. Sn-glycerol 3-phosphate is transformed to a 1-acyl-sn-glycerol 3-phosphate(1-oleyl-2-lyso-phosphatidate , 1-palmitoylglycerol 3-phosphate , 1-stearoyl-sn-glycerol 3-phosphate). This can be achieve by a sn-glycerol-3-phosphate 1-0-acyltransferase that interacts either with a long-chain acyl-CoA or with an acyl-[acp]. The 1-acyl-sn-glycerol 3-phosphate is transformed into a 1,2-diacyl-sn-glycerol 3-phosphate through a 1-acylglycerol-3-phosphate O-acyltransferase. This compound is then converted into a CPD-diacylglycerol through a CTP (phosphatidate cytididyltransferase. CPD-diacylglycerol can be transformed either to a L-1-phosphatidylserine or a L-1-phosphatidylglycerol-phosphate through a phosphatidylserine synthase or a phosphatidylglycerophosphate synthase respectively. The L-1-phosphatidylserine transforms into L-1-phosphatidylethanolamine through a phosphatidylserine decarboxylase, o the other hand L-1-phosphatidylglycerol-phosphate gets transformed into a L-1-phosphatidyl-glycerol through a phosphatidylglycerophosphatase. These 2 products combines produce a cardiolipin and a ethanolamine. The L-1 phosphatidyl-glycerol can also interact with cardiolipin synthase resulting in a glycerol and a cardiolipin.

References
PMID 26443744